ecModel_batch (SysBioChalmers/EnzymeConstrained_humanModels): Fatty acid elongation (odd-chain)
Organism: Homo sapiens
33 reactions and 9 genes.

reaction | equation | compartment | EC | gene rule | PMID
(arm) | H+ + heptadecanoyl-CoA + malonyl-CoA -> pmet_HMR_2259 | cytosol | - | ELOVL1 or ELOVL7 or ELOVL6 | -
(No1) | 0.00010288 prot_Q9BW60 [extracellular] + pmet_HMR_2259 [cytosol] -> 3-oxononadecanoyl-CoA [cytosol] + CO2 [cytosol] + CoA [cytosol] | several | - | ELOVL1 | -
(No1) | 3-oxononadecanoyl-CoA [cytosol] + H+ [cytosol] + NADPH [cytosol] + 4.7893e-05 prot_Q53GQ0 [extracellular] -> 3-hydroxynonadecanoyl-CoA [cytosol] + NADP+ [cytosol] | several | - | HSD17B12 | -
(arm) | 3-hydroxynonadecanoyl-CoA -> pmet_HMR_2261 | cytosol | - | HACD3 or HIGD2A or HACD1 or HACD2 | -
(No1) | 6.6138e-11 prot_Q9P035 [extracellular] + pmet_HMR_2261 [cytosol] -> (2E)-nonadecenoyl-CoA [cytosol] + H2O [cytosol] | several | - | HACD3 | -
(No1) | (2E)-nonadecenoyl-CoA [cytosol] + H+ [cytosol] + NADPH [cytosol] + 0.0016244 prot_Q9NZ01 [extracellular] -> NADP+ [cytosol] + nonadecanoyl-CoA [cytosol] | several | - | TECR | -
(arm) | H+ + malonyl-CoA + nonadecanoyl-CoA -> pmet_HMR_2263 | cytosol | - | ELOVL1 or ELOVL7 or ELOVL6 | -
(No1) | 0.00010288 prot_Q9BW60 [extracellular] + pmet_HMR_2263 [cytosol] -> 3-oxoheneicosanoyl-CoA [cytosol] + CO2 [cytosol] + CoA [cytosol] | several | - | ELOVL1 | -
(No1) | 3-oxoheneicosanoyl-CoA [cytosol] + H+ [cytosol] + NADPH [cytosol] + 4.7893e-05 prot_Q53GQ0 [extracellular] -> 3-hydroxyheneicosanoyl-CoA [cytosol] + NADP+ [cytosol] | several | - | HSD17B12 | -
(arm) | 3-hydroxyheneicosanoyl-CoA -> pmet_HMR_2265 | cytosol | - | HACD3 or HIGD2A or HACD1 or HACD2 | -
(No1) | 6.6138e-11 prot_Q9P035 [extracellular] + pmet_HMR_2265 [cytosol] -> (2E)-heneicosenoyl-CoA [cytosol] + H2O [cytosol] | several | - | HACD3 | -
(No1) | (2E)-heneicosenoyl-CoA [cytosol] + H+ [cytosol] + NADPH [cytosol] + 0.0016244 prot_Q9NZ01 [extracellular] -> heneicosanoyl-CoA [cytosol] + NADP+ [cytosol] | several | - | TECR | -
(arm) | H+ + heneicosanoyl-CoA + malonyl-CoA -> pmet_HMR_2267 | cytosol | - | ELOVL1 or ELOVL7 or ELOVL6 | -
(No1) | 0.00010288 prot_Q9BW60 [extracellular] + pmet_HMR_2267 [cytosol] -> 3-oxotricosanoyl-CoA [cytosol] + CO2 [cytosol] + CoA [cytosol] | several | - | ELOVL1 | -
(No1) | 3-oxotricosanoyl-CoA [cytosol] + H+ [cytosol] + NADPH [cytosol] + 4.7893e-05 prot_Q53GQ0 [extracellular] -> 3-hydroxytricosanoyl-CoA [cytosol] + NADP+ [cytosol] | several | - | HSD17B12 | -
(arm) | 3-hydroxytricosanoyl-CoA -> pmet_HMR_2269 | cytosol | - | HACD3 or HIGD2A or HACD1 or HACD2 | -
(No1) | 6.6138e-11 prot_Q9P035 [extracellular] + pmet_HMR_2269 [cytosol] -> (2E)-tricosenoyl-CoA [cytosol] + H2O [cytosol] | several | - | HACD3 | -
(No1) | (2E)-tricosenoyl-CoA [cytosol] + H+ [cytosol] + NADPH [cytosol] + 0.0016244 prot_Q9NZ01 [extracellular] -> NADP+ [cytosol] + tricosanoyl-CoA [cytosol] | several | - | TECR | -
(No2) | 6.6138e-11 prot_Q9BW72 [extracellular] + pmet_HMR_2269 [cytosol] -> (2E)-tricosenoyl-CoA [cytosol] + H2O [cytosol] | several | - | HIGD2A | -
(No3) | 6.6138e-11 prot_B0YJ81 [extracellular] + pmet_HMR_2269 [cytosol] -> (2E)-tricosenoyl-CoA [cytosol] + H2O [cytosol] | several | - | HACD1 | -
(No4) | 6.6138e-11 prot_Q6Y1H2 [extracellular] + pmet_HMR_2269 [cytosol] -> (2E)-tricosenoyl-CoA [cytosol] + H2O [cytosol] | several | - | HACD2 | -
(No2) | 0.00010288 prot_A1L3X0 [extracellular] + pmet_HMR_2267 [cytosol] -> 3-oxotricosanoyl-CoA [cytosol] + CO2 [cytosol] + CoA [cytosol] | several | - | ELOVL7 | -
(No3) | 0.00010288 prot_Q9H5J4 [extracellular] + pmet_HMR_2267 [cytosol] -> 3-oxotricosanoyl-CoA [cytosol] + CO2 [cytosol] + CoA [cytosol] | several | - | ELOVL6 | -
(No2) | 6.6138e-11 prot_Q9BW72 [extracellular] + pmet_HMR_2265 [cytosol] -> (2E)-heneicosenoyl-CoA [cytosol] + H2O [cytosol] | several | - | HIGD2A | -
(No3) | 6.6138e-11 prot_B0YJ81 [extracellular] + pmet_HMR_2265 [cytosol] -> (2E)-heneicosenoyl-CoA [cytosol] + H2O [cytosol] | several | - | HACD1 | -
(No4) | 6.6138e-11 prot_Q6Y1H2 [extracellular] + pmet_HMR_2265 [cytosol] -> (2E)-heneicosenoyl-CoA [cytosol] + H2O [cytosol] | several | - | HACD2 | -
(No2) | 0.00010288 prot_A1L3X0 [extracellular] + pmet_HMR_2263 [cytosol] -> 3-oxoheneicosanoyl-CoA [cytosol] + CO2 [cytosol] + CoA [cytosol] | several | - | ELOVL7 | -
(No3) | 0.00010288 prot_Q9H5J4 [extracellular] + pmet_HMR_2263 [cytosol] -> 3-oxoheneicosanoyl-CoA [cytosol] + CO2 [cytosol] + CoA [cytosol] | several | - | ELOVL6 | -
(No2) | 6.6138e-11 prot_Q9BW72 [extracellular] + pmet_HMR_2261 [cytosol] -> (2E)-nonadecenoyl-CoA [cytosol] + H2O [cytosol] | several | - | HIGD2A | -
(No3) | 6.6138e-11 prot_B0YJ81 [extracellular] + pmet_HMR_2261 [cytosol] -> (2E)-nonadecenoyl-CoA [cytosol] + H2O [cytosol] | several | - | HACD1 | -
(No4) | 6.6138e-11 prot_Q6Y1H2 [extracellular] + pmet_HMR_2261 [cytosol] -> (2E)-nonadecenoyl-CoA [cytosol] + H2O [cytosol] | several | - | HACD2 | -
(No2) | 0.00010288 prot_A1L3X0 [extracellular] + pmet_HMR_2259 [cytosol] -> 3-oxononadecanoyl-CoA [cytosol] + CO2 [cytosol] + CoA [cytosol] | several | - | ELOVL7 | -
(No3) | 0.00010288 prot_Q9H5J4 [extracellular] + pmet_HMR_2259 [cytosol] -> 3-oxononadecanoyl-CoA [cytosol] + CO2 [cytosol] + CoA [cytosol] | several | - | ELOVL6 | -

Genes: ELOVL1, ELOVL7, ELOVL6, HSD17B12, HACD3, HIGD2A, HACD1, HACD2, TECR